# Cardiolipin Biosynthesis CL(10:0/a-13:0/21:0/i-24:0) (SMP0179320)

Organism: Homo sapiens
Category: Metabolic

## Summary
Cardiolipin (CL) is an important component of the inner mitochondrial membrane where it constitutes about 20% of the total lipid composition. It is essential for the optimal function of numerous enzymes that are involved in mitochondrial energy metabolism (Wikipedia). Cardiolipin biosynthesis occurs mainly in the mitochondria, but there also exists an alternative synthesis route for CDP-diacylglycerol that takes place in the endoplasmic reticulum. This second route may supplement this pathway. All membrane-localized enzymes are coloured dark green in the image. First, dihydroxyacetone phosphate (or glycerone phosphate) from glycolysis is used by the cytosolic enzyme glycerol-3-phosphate dehydrogenase [NAD(+)] to synthesize sn-glycerol 3-phosphate. Second, the mitochondrial outer membrane enzyme glycerol-3-phosphate acyltransferase esterifies an acyl-group to the sn-1 position of sn-glycerol 3-phosphate to form 1-acyl-sn-glycerol 3-phosphate (lysophosphatidic acid or LPA). Third, the enzyme 1-acyl-sn-glycerol-3-phosphate acyltransferase converts LPA into phosphatidic acid (PA or 1,2-diacyl-sn-glycerol 3-phosphate) by esterifying an acyl-group to the sn-2 position of the glycerol backbone. PA is then transferred to the inner mitochondrial membrane to continue cardiolipin synthesis. Fourth, magnesium-dependent phosphatidate cytidylyltransferase catalyzes the conversion of PA into CDP-diacylglycerol. Fifth, CDP-diacylglycerol--glycerol-3-phosphate 3-phosphatidyltransferase synthesizes phosphatidylglycerophosphate (PGP). Sixth, phosphatidylglycerophosphatase and protein-tyrosine phosphatase dephosphorylates PGP to form phosphatidylglycerol (PG). Last, cardiolipin synthase catalyzes the synthesis of cardiolipin by transferring a phosphatidyl group from a second CDP-diacylglycerol to PG. It requires a divalent metal cation cofactor.

## References
PMID 16678169, PMID 21173190, PMID 22409430, PMID 18238778, PMID 16460752, PMID 24549054, PMID 7772607, PMID 14702039, PMID 17974005